Thermoanaerobacter sp. X514 SEED model (ModelSEED/ProjectNotebooks): Reactions with no subsystem (part 4 of 4)
Organism: Thermoanaerobacter sp. X514
571 reactions and 315 genes.

reaction | equation | compartment | EC | gene rule | PMID
rxn10447: calcium transport via ABC system | H2O [cytosol] + ATP [cytosol] + Ca2+ [extracellular] => ADP [cytosol] + Phosphate [cytosol] + Ca2+ [cytosol] + H+ [cytosol] | several | 3.6.3.- | GAP FILLING | -
rxn10481: Copper transport via ABC system | H2O [cytosol] + ATP [cytosol] + Cu2+ [extracellular] => ADP [cytosol] + Phosphate [cytosol] + Cu2+ [cytosol] + H+ [cytosol] | several | - | peg.754 | -
rxn05528: Copper export via ATPase | H2O [cytosol] + ATP [cytosol] + Cu2+ [cytosol] => ADP [cytosol] + Phosphate [cytosol] + Cu2+ [extracellular] + H+ [cytosol] | several | 3.6.3.-, 3.6.3.4, 3.A.3.-.- | peg.754 | -
rxn05160: D-Ribose ABC transport | H2O [cytosol] + ATP [cytosol] + D-Ribose [extracellular] => ADP [cytosol] + Phosphate [cytosol] + H+ [cytosol] + D-Ribose [cytosol] | several | 3.6.3.17 | peg.392 | -
rxn05644: D-ribose transport out via ABC system | H2O [cytosol] + ATP [cytosol] + D-Ribose [cytosol] => ADP [cytosol] + Phosphate [cytosol] + H+ [cytosol] + D-Ribose [extracellular] | several | 3.A.1.2.- | peg.392 | -